One subsystem of FNEB7-bin-4_model_KBase_model (celawson87/reverseEcology), a genome-scale metabolic model of an organism or community that the file does not name: 4 reactions and 5 genes.
The model file names no subsystems; reactions are grouped by the subsystem or pathway that their identifiers have in BiGG, VMH, KEGG or MetaCyc, so a group may be only a fragment of its pathway.

- Palmitoyl-CoA + Retinol ⇌ CoA + Retinol palmitate in the cytosol_0. Palmitoyl-CoA:retinol O-acyltransferase (EC 2.3.1.76), encoded by FNEB7-bin-4.genome.CDS.4247.
- Retinol + Acyl-CoA ⇌ CoA + H+ + Retinyl ester in the cytosol_0. Acyl-CoA:retinol O-acyltransferase (EC 2.3.1.76), encoded by FNEB7-bin-4.genome.CDS.4247.
- NAD + Retinol ⇌ NADH + H+ + Retinal in the cytosol_0. Retinol:NAD+ oxidoreductase (EC 1.1.1.1, 1.1.1.105), encoded by FNEB7-bin-4.genome.CDS.4877 or FNEB7-bin-4.genome.CDS.3563 or FNEB7-bin-4.genome.CDS.4866 or FNEB7-bin-4.genome.CDS.4916.
- Palmitoyl-CoA + 11-cis-Retinol ⇌ CoA + 11-cis-Retinyl palmitate in the cytosol_0. Palmitoyl-CoA:retinol O-acyltransferase (EC 2.3.1.76), encoded by FNEB7-bin-4.genome.CDS.4247.

Subsystem: Retinol metabolism